One subsystem of Methylococcus capsulatus str. Bath SEED model (ModelSEED/ProjectNotebooks), a genome-scale metabolic model of Methylococcus capsulatus str. Bath: 6 reactions and 11 genes.

1. L-aspartate:L-glutamine amido-ligase (AMP-forming), EC 6.3.5.4
   H2O + ATP + L-Aspartate + L-Glutamine → PPi + AMP + L-Glutamate + L-Asparagine  (cytosol)
   Genes: (peg.1092) or (peg.2078) or (peg.966)

2. L-Glutamate:NADP+ oxidoreductase (transaminating), EC 1.4.1.13
   NADP + 2 L-Glutamate ⇌ NADPH + 2-Oxoglutarate + L-Glutamine + H+  (cytosol)
   Genes: peg.6 and peg.7

3. L-Glutamate:NAD+ oxidoreductase (deaminating), EC 1.4.1.2
   H2O + NAD + L-Glutamate ⇌ NADH + NH3 + 2-Oxoglutarate + H+  (cytosol)
   Genes: peg.1305

4. L-Aspartate:2-oxoglutarate aminotransferase, EC 2.6.1.1
   2-Oxoglutarate + L-Aspartate ⇌ L-Glutamate + Oxaloacetate  (cytosol)
   Genes: (peg.1213) or (peg.2038) or (peg.2147)

5. L-Glutamate:ammonia ligase (ADP-forming), EC 6.3.1.2
   ATP + NH3 + L-Glutamate → ADP + Phosphate + L-Glutamine + H+  (cytosol)
   Genes: peg.1298

6. L-Glutamate racemase, EC 5.1.1.3
   L-Glutamate ⇌ D-Glutamate  (cytosol)
   Genes: peg.511

Genes: peg.1092, peg.2078, peg.966, peg.6, peg.7, peg.1298, peg.511, peg.1305, peg.1213, peg.2038, peg.2147

Subsystem: Glutamine, Glutamate, Aspartate and Asparagine Biosynthesis